KBase model GCF_002222615.2: Oxidative Phosphorylation
Organism: Bacteroides caccae
5 reactions and 7 genes.
The model file names no subsystems; reactions are grouped by the subsystem or pathway that their identifiers have in BiGG, VMH, KEGG or MetaCyc, so a group may be only a fragment of its pathway.

- 2 H+ [cytosol] + H2 [cytosol] + Ubiquinone-8 [cytosol] => 2 H+ [extracellular space] + Ubiquinol-8 [cytosol]. hydrogenase (ubiquinone-8: 2 protons) (EC 1.18.99.1), encoded by CGC64_RS11375.
- FADH2 + Ubiquinone-8 => FAD + H+ + Ubiquinol-8 in the cytosol. succinate dehyrdogenase, encoded by CGC64_RS03095 and CGC64_RS03100.
- NADH + H+ + 2-Demethylmenaquinone 8 => NAD + 2-Demethylmenaquinol 8 in the cytosol. quinone reductase (EC 1.6.5.2, 1.6.5.3), encoded by CGC64_RS15925 and CGC64_RS01090.
- NADH + H+ + Menaquinone 8 => NAD + Menaquinol 8 in the cytosol. NADH dehydrogenase (menaquinone-8 & 0 protons) (EC 1.6.5.3), encoded by CGC64_RS15925 and CGC64_RS01090.
- 0.5 O2 [cytosol] + 2 H+ [cytosol] + Menaquinol 8 [cytosol] => H2O [cytosol] + 2 H+ [extracellular space] + Menaquinone 8 [cytosol]. cytochrome oxidase bd (menaquinol-8: 2 protons), encoded by CGC64_RS11375 or CGC64_RS11380 or CGC64_RS03090.